Fatty acid oxidation in Escherichia coli KTE51
Subsystem of AGORA2 Escherichia coli KTE51, a genome-scale metabolic model of Escherichia coli KTE51, version 2.01. It holds 21 reactions and 21 genes.

reaction | equation | compartment | EC | gene rule | PMID
acetyl-CoA C-acyltransferase (butanoyl-CoA) (r) | Acetyl-CoA + Butanoyl-CoA <-> 3-Oxohexanoyl-CoA + CoA | cytosol | 2.3.1.16 | (A1SA_RS01365 or A1SA_RS17205 or WP_000438725.1 or WP_000531952.1 or A1SA_RS01980) or (A1SA_RS22545 or A1SA_RS01980 or A1SA_RS01365 or WP_000656030.1 or A1SA_RS17205 or WP_000786547.1) | -
acetyl-CoA C-acyltransferase (hexanoyl-CoA) (r) | Acetyl-CoA + Hexanoyl-CoA (n-C6:0CoA) <-> 3-Oxooctanoyl-CoA + CoA | cytosol | 2.3.1.16 | WP_000531952.1 or A1SA_RS01980 or A1SA_RS01365 or WP_000438725.1 or A1SA_RS17205 | -
acetyl-CoA C-acyltransferase (octanoyl-CoA) (r) | Acetyl-CoA + Octanoyl-CoA (n-C8:0CoA) <-> 3-Oxodecanoyl-CoA + CoA | cytosol | 2.3.1.16 | A1SA_RS01365 or A1SA_RS17205 or WP_000438725.1 or WP_000531952.1 or A1SA_RS01980 | -
acetyl-CoA C-acyltransferase (decanoyl-CoA) (r) | Acetyl-CoA + Decanoyl-CoA (n-C10:0CoA) <-> 3-Oxododecanoyl-CoA + CoA | cytosol | 2.3.1.16 | WP_000438725.1 or A1SA_RS17205 or A1SA_RS01365 or A1SA_RS01980 or WP_000531952.1 | -
acetyl-CoA C-acyltransferase (dodecanoyl-CoA) (r) | Acetyl-CoA + Dodecanoyl-CoA (n-C12:0CoA) <-> 3-Oxotetradecanoyl-CoA + CoA | cytosol | 2.3.1.16 | A1SA_RS01365 or A1SA_RS17205 or WP_000438725.1 or WP_000531952.1 or A1SA_RS01980 | -
acetyl-CoA C-acyltransferase (tetradecanoyl-CoA) (r) | Acetyl-CoA + Tetradecanoyl-CoA (n-C14:0CoA) <-> 3-oxopalmitoyl-CoA(4-) + CoA | cytosol | 2.3.1.16 | WP_000438725.1 or A1SA_RS17205 or A1SA_RS01365 or A1SA_RS01980 or WP_000531952.1 | -
O-Acylcarnitine acylhydrolase | H2O + O-Acylcarnitine <-> R total + L-Carnitine + H+ | cytosol | - | A1SA_RS10565 or WP_000815435.1 | -
crotonobetainyl-CoA: carnitine CoA transferase | L-Carnitine + crotonobetainyl-CoA <-> L-Carnitinyl-CoA + crotonobetaine | cytosol | 2.8.3.21 | A1SA_RS13970 | -
Butyrobetainyl-CoA conversion to crotonobetainyl-CoA | gamma-butyrobetainyl-CoA + NAD+ <-> crotonobetainyl-CoA + H+ + NADH | cytosol | - | - | -
Acylcoa Hydrolase, Cis, Cis-11, 14-Eicosadienoyl Coenzyme A | cis,cis-11,14-eicosadienoyl-CoA + H2O -> CoA + Cis,Cis-11,14-Eicosadienoic Acid + H+ | cytosol | - | A1SA_RS12340 or A1SA_RS02330 | -
(13Z,16Z)-Docosadi-13,16-enoyl-CoA hydrolase | (13Z,16Z)-Docosadi-13,16-enoyl-CoA + H2O <-> CoA + 13,16-Docosadienoic acid + 2 H+ | cytosol | - | A1SA_RS12340 or A1SA_RS02330 | -
fatty-acyl-ACP hydrolase | H2O + Octanoyl-ACP (n-C8:0ACP) -> acyl carrier protein + H+ + octanoate (n-C8:0) | cytosol | 3.1.2.21 | A1SA_RS12340 or A1SA_RS02330 | -
Acetyl Coenzyme A Acp Transacylase | acyl carrier protein + Acetyl-CoA <-> Acetyl-ACP + CoA | cytosol | 2.3.1.38 | A1SA_RS08065 and A1SA_RS08085 | -
fatty-acyl-ACP hydrolase | Decanoyl-ACP (n-C10:0ACP) + H2O <-> acyl carrier protein + caprate + H+ | cytosol | - | A1SA_RS02330 or A1SA_RS12340 | -
Malonyl Coenzyme A-Acp Transacylase | acyl carrier protein + Malonyl-CoA <-> CoA + Malonyl-[acyl-carrier protein] | cytosol | 2.3.1.85 | A1SA_RS08080 | -
(3S)-3-Hydroxyacyl-CoA:NAD+ oxidoreductase | (S)-3-Hydroxyacyl-CoA + NAD+ <-> 3-Oxoacyl-CoA + H+ + NADH | cytosol | - | A1SA_RS17200 or A1SA_RS01370 | -
Palmitoyl Coenzyme A Hydrolase | clupanodonyl CoA + H2O -> clupanodonic acid + CoA + H+ | cytosol | 3.1.2.2 | A1SA_RS02330 or A1SA_RS12340 | -
Palmitoyl Coenzyme A Hydrolase | 11Z,14Z,17Z-Eicosatrienoyl Coenzyme A + H2O -> 11,14,17-Eicosatrienoic acid + CoA + H+ | cytosol | 3.1.2.2 | A1SA_RS12340 or A1SA_RS02330 | -
Palmitoyl Coenzyme A Hydrolase | adrenyl coenzyme A + H2O -> adrenic acid + CoA + H+ | cytosol | 3.1.2.2 | A1SA_RS02330 or A1SA_RS12340 | -
Palmitoyl-CoA:retinol O-acyltransferase | O2 + Palmitoyl-CoA (n-C16:0CoA) + All-trans-Retinol -> Retinyl Palmitate + CoA + H2O | cytosol | - | A1SA_RS01585 or WP_000086722.1 | -
(5-Glutamyl)-Peptide:Amino-Acid 5-Glutamyltransferase Arachidonic Acid Metabolism | H2O + leukotriene C4(2-) <-> L-glutamate + Leukotriene D4 | cytosol | 3.4.19.14 | WP_000513775.1 | -

Genes: A1SA_RS01365, A1SA_RS17205, WP_000438725.1, WP_000531952.1, A1SA_RS01980, A1SA_RS22545, WP_000656030.1, WP_000786547.1, A1SA_RS10565, WP_000815435.1, A1SA_RS08065, A1SA_RS08085, A1SA_RS12340, A1SA_RS02330, A1SA_RS13970, A1SA_RS17200, A1SA_RS01370, A1SA_RS08080, A1SA_RS01585, WP_000086722.1, WP_000513775.1